Aminobenzoate degradation in Escherichia coli E22
Subsystem of AGORA2 Escherichia coli E22, a genome-scale metabolic model of Escherichia coli E22, version 2.01. It holds 6 reactions and 9 genes.

1. 4 hydroxybenzoate carboxy lyase phenol forming (4HBZCL)
   4-hydroxybenzoate + H+ <-> CO2 + Phenol  (cytosol)
   Genes: ECE22_RS21900 or WP_000934936.1

2. 4-Nitrophenyl phosphate phosphohydrolase (4NTPPH2), EC 3.1.3.1, 3.1.3.2, 3.1.3.41
   4-nitrophenyl phosphate(2-) + H2O -> H+ + phosphate + 4-Hydroxynitrobenzene, p-Nitrophenol  (cytosol)
   Genes: (WP_000814412.1 or ECE22_RS18685) or WP_000114234.1

3. ATP:anthranilate N-adenylyltransferase (AAT)
   anthranilate + ATP <-> N-Adenylylanthranilate + Diphosphate  (cytosol)
   Genes: ECE22_RS08420

4. 4-aminobenzoate,NADPH:oxygen oxidoreductase (1-hydroxylating, decarboxylating) (ABZOOR)
   4-Aminobenzoate + 2 H+ + NADPH + O2 -> 4-Aminophenol + CO2 + H2O + NADP+  (cytosol)
   Genes: WP_001175453.1 or ECE22_RS11080

5. 4-aminobenzoate,NADH:oxygen oxidoreductase (1-hydroxylating, decarboxylating) (ABZOR)
   4-Aminobenzoate + 2 H+ + NADH + O2 -> 4-Aminophenol + CO2 + H2O + NAD+  (cytosol)
   Genes: WP_001175453.1 or ECE22_RS11080

6. Acylamide aminohydrolase (BZAMAH), EC 3.5.1.4
   Benzamide + H2O -> benzoate + Ammonium  (cytosol)
   Genes: ECE22_RS08020